Morganella_morganii_subsp_morganii_KT (opencobra/cobratoolbox), a genome-scale metabolic model of Morganella morganii: subsystems with one or two reactions

Benzoate degradation
- 2-Hydroxymuconate ⇌ 4-Oxalocrotonate in the cytosol. 4-oxalocrotonate tautomerase, encoded by g.24411.CDS.1045.

Aminobenzoate degradation
- proton + 4-hydroxybenzoate ⇌ carbon dioxide + Phenol in the cytosol. 4 hydroxybenzoate carboxy lyase phenol forming, encoded by g.24411.CDS.67.
- Water + 4-nitrophenyl phosphate(2-) → proton + hydrogenphosphate + 4-Hydroxynitrobenzene, p-Nitrophenol in the cytosol. 4-Nitrophenyl phosphate phosphohydrolase, encoded by g.24411.CDS.2132.

beta-Alanine metabolism
- Water + Nicotinamide adenine dinucleotide + 4-Aminobutanal → 2 proton + Nicotinamide adenine dinucleotide - reduced + 4-Aminobutanoate in the cytosol. Aminobutyraldehyde dehydrogenase (EC 1.2.1.-, 1.2.1.19, 1.2.1.3), encoded by g.24411.CDS.434 or g.24411.CDS.1782.
- proton + L-aspartate(1-) → carbon dioxide + beta-alanine in the cytosol. aspartate 1-decarboxylase (EC 4.1.1.11, 4.1.1.15), encoded by g.24411.CDS.1768 or g.24411.CDS.1692.

Ascorbate and aldarate metabolism
- Nicotinamide adenine dinucleotide + L-arabinose ⇌ proton + Nicotinamide adenine dinucleotide - reduced + L-Arabinono-1,4-lactone in the cytosol. L-Arabinose:NAD+ 1-oxidoreductase, encoded by g.24411.CDS.3353 or g.24411.CDS.3353.
- D-Galactarate → Water + 5-Dehydro-4-deoxy-D-glucarate in the cytosol. galactarate dehydratase (EC 4.2.1.42), encoded by g.24411.CDS.473.

Methane metabolism
- Nicotinamide adenine dinucleotide + hydroxymethylglutathione ⇌ proton + Nicotinamide adenine dinucleotide - reduced + S-formylglutathionate(1-) in the cytosol. formaldehyde dehydrogenase (EC 1.1.1, 1.1.1.284), encoded by g.24411.CDS.1254.
- Nicotinamide adenine dinucleotide phosphate + S-(hydroxymethyl)glutathione(1-) ⇌ proton + Nicotinamide adenine dinucleotide phosphate - reduced + S-formylglutathionate(1-) in the cytosol. S-(hydroxymethyl)glutathione:NADP+ oxidoreductase, encoded by g.24411.CDS.1254.

tRNA Charging
- proton + Nicotinamide adenine dinucleotide phosphate - reduced + L-Glutamyl-tRNA(Glu) → Nicotinamide adenine dinucleotide phosphate + L-Glutamate 1-semialdehyde + tRNA (Glu) in the cytosol. glutamyl-tRNA reductase (EC 1.2.1.70), encoded by g.24411.CDS.2152.
- L-glutamate(1-) + ATP + tRNA (Glu) → AMP + Diphosphate + L-Glutamyl-tRNA(Glu) in the cytosol. Glutamyl-tRNA synthetase (EC 6.1.1, 6.1.1.17, 6.1.1.24), encoded by g.24411.CDS.3310.

Biosynthesis of siderophore group nonribosomal peptides
- Water + Isochorismate → pyruvate + 2,3-Dihydro-2,3-dihydroxybenzoate in the cytosol. isochorismatase (EC 3.3.2.1), encoded by g.24411.CDS.2390.

Squalene and cholesterol synthesis
- Isopentenyl diphosphate ⇌ Dimethylallyl diphosphate in the cytosol. isopentenyl-diphosphate D-isomerase (EC 5.3.3.2), encoded by g.24411.CDS.1485.

Vitamin A metabolism
- Nicotinamide adenine dinucleotide + All-trans-Retinol ⇌ proton + Nicotinamide adenine dinucleotide - reduced + All-trans-Retinal in the cytosol. retinol dehydrogenase (all-trans) (EC 1.1.1.1, 1.1.1.105), encoded by g.24411.CDS.3285 or g.24411.CDS.2031 or g.24411.CDS.2990.

Lipoate metabolism
- ATP + Lipoate ⇌ Diphosphate + lipoyl-AMP(1-) in the cytosol. RE1944 (EC 2.7.7.63, 6.3.1.20), encoded by g.24411.CDS.2040 or g.24411.CDS.600.

Carbon fixation in photosynthetic organisms
- Water + Sedoheptulose 1,7-bisphosphate → hydrogenphosphate + Sedoheptulose 7-phosphate in the cytosol. Sedoheptulose 1,7-bisphosphate 1-phosphohydrolase, encoded by g.24411.CDS.300.

Selenoamino acid metabolism
- Water + Se-Adenosylselenohomocysteine → Adenosine + Selenohomocysteine in the cytosol. Se-Adenosylselenohomocysteine hydrolase (EC 3.3.1.1), encoded by g.24411.CDS.2390.
- Water + ATP + Selenide → hydrogenphosphate + AMP + Selenophosphate in the cytosol. Selenophosphate synthase (EC 2.7.9.3), encoded by g.24411.CDS.772.

Naphthalene degradation
- Succinyl-CoA + Naphthyl-2-methyl-succinic acid ⇌ Succinate + Naphthyl-2-methyl-succinyl-CoA in the cytosol. Acetyl-CoA:acetoacetyl-CoA transferase, alpha subunit (EC 2.8.3.8), encoded by g.24411.CDS.2383 and g.24411.CDS.2733.

Others
- Water + Oxidized thioredoxin + Peptide-L-methionine ⇌ Reduced thioredoxin + Peptide-L-methionine (R)-S-oxide in the cytosol. Peptide-methionine thioredoxin-disulfide S-oxidoreductase, encoded by g.24411.CDS.206.

CoA catabolism
- ATP + N-[(R)-pantothenoyl]-L-cysteinate ⇌ proton + ADP + N-((R)-4-Phosphopantothenoyl)-L-cysteine in the cytosol. ATP:pantothenate 4-phosphotransferase Pantothenate and CoA biosynthesis EC:2.7.1.33, encoded by g.24411.CDS.3549.

Bile acid synthesis
- Nicotinamide adenine dinucleotide + 5beta-cholestane-3alpha,7alpha,26-triol ⇌ proton + Nicotinamide adenine dinucleotide - reduced + 3alpha,7alpha-dihydroxy-5beta-cholestan-26-al in the cytosol. alcohol dehydrogenase Bile acid biosynthesis EC:1.1.1.1, encoded by g.24411.CDS.2990 or g.24411.CDS.2031 or g.24411.CDS.3285.